KBase model GCF_001431725.1: Galactose metabolism
Organism: Halomonas huangheensis
4 reactions and 5 genes.
The model file names no subsystems; reactions are grouped by the subsystem or pathway that their identifiers have in BiGG, VMH, KEGG or MetaCyc, so a group may be only a fragment of its pathway.

reaction | equation | compartment | EC | gene rule | PMID
ATP:D-tagatose-6-phosphate 1-phosphotransferase | ATP + D-Tagatose 6-phosphate ⇌ ADP + H+ + D-Tagatose 1,6-biphosphate | cytosol | 2.7.1.11, 2.7.1.144, 2.7.1.56 | AR456_RS15270 or AR456_RS11860 | -
UDPglucose 4-epimerase | UDP-glucose ⇌ UDP-galactose | cytosol | 5.1.3.2 | AR456_RS10160 | -
ATP:2-dehydro-3-deoxy-galactonokinase | ATP + 2-Dehydro-3-deoxy-D-galactonate ⇌ ADP + H+ + 2-Dehydro-3-deoxy-D-galactonate 6-phosphate | cytosol | 2.7.1.178, 2.7.1.58 | AR456_RS13135 | -
2-dehydro-3-deoxy-D-galactonate-6-phosphate D-glyceraldehyde-3-phosphate-lyase (pyruvate-forming) | 2-Dehydro-3-deoxy-D-galactonate 6-phosphate ⇌ Pyruvate + Glyceraldehyde3-phosphate | cytosol | 4.1.2.21, 4.1.2.55 | AR456_RS13140 | -

Genes: AR456_RS15270, AR456_RS11860, AR456_RS10160, AR456_RS13135, AR456_RS13140